Path2Models BMID000000141381: Nitrotoluene degradation
Organism: Archaeoglobus veneficus (strain DSM 11195 / SNP6)
2 reactions and 15 genes.
The model assigns no subsystems; reactions are grouped by the KEGG pathway of their KEGG reaction, so a group may be only a fragment of its pathway. Arrows are two-way because the pipeline did not curate directions.

1. R08035 (MNXR17779_i), EC 1.8.99.3
   2,4,6-triaminotoluene ⇌ 2,4-Diamino-6-hydroxylaminotoluene  (intracellular)
   Genes: dsrB or dsrA
   KEGG R08035

2. R08034 (MNXR17778_i), EC 1.12.7.2, 1.12.99.6, 1.2.7.1, 1.2.7.4, 1.2.99.2, 2.1.1.245
   2,4-Diamino-6-nitrotoluene ⇌ 2,4-Diamino-6-hydroxylaminotoluene  (intracellular)
   Genes: porB or porA or ARCVE_RS03935 or ARCVE_RS06000 or ARCVE_RS06005 or ARCVE_RS06010 or ARCVE_RS06015 or ARCVE_RS07660 or ARCVE_RS07665 or ARCVE_RS07670 or ARCVE_RS07675 or ARCVE_RS00695 or ARCVE_RS00700
   KEGG R08034

Genes: dsrB, dsrA, porB, porA, ARCVE_RS03935, ARCVE_RS06000, ARCVE_RS06005, ARCVE_RS06010, ARCVE_RS06015, ARCVE_RS07660, ARCVE_RS07665, ARCVE_RS07670, ARCVE_RS07675, ARCVE_RS00695, ARCVE_RS00700